Pathway: Microbial metabolism in diverse environments - Pectobacterium quasiaquaticum (part 2 of 2)
KEGG pathway pqu01120
Organism: Pectobacterium quasiaquaticum (Prokaryotes > Bacteria > Enterobacteria > Pectobacterium)
Genes are placed on KEGG's reference pathway by orthology. The organism may not use every step.

[Further reactions]
  4-Aminobutanoate <=> Succinate semialdehyde. 4-Aminobutanoate + 2-Oxoglutarate <=> Succinate semialdehyde + L-Glutamate (R01648, EC 2.6.1.19). Catalysed by 4-aminobutyrate aminotransferase: IG609_010770.
  L-Glutamate <=> L-Glutamyl-tRNA(Glu). tRNA(Glu) + L-Glutamate + ATP <=> L-Glutamyl-tRNA(Glu) + Diphosphate + AMP (R05578, EC 6.1.1.17). Catalysed by glutamyl-tRNA synthetase: gltX (IG609_005275).
  L-Glutamyl-tRNA(Glu) <=> (S)-4-Amino-5-oxopentanoate. L-Glutamyl-tRNA(Glu) + NADPH + H+ <=> (S)-4-Amino-5-oxopentanoate + tRNA(Glu) + NADP+ (R04109, EC 1.2.1.70). Catalysed by glutamyl-tRNA reductase: hemA (IG609_010450).
  (S)-4-Amino-5-oxopentanoate <=> 5-Aminolevulinate. 5-Aminolevulinate <=> (S)-4-Amino-5-oxopentanoate (R02272, EC 5.4.3.8). Catalysed by glutamate-1-semialdehyde 2,1-aminomutase: hemL (IG609_005180).
  5-Aminolevulinate <=> Porphobilinogen. 2 5-Aminolevulinate <=> Porphobilinogen + 2 H2O (R00036, EC 4.2.1.24). Catalysed by porphobilinogen synthase: hemB (IG609_019115).
  Porphobilinogen <=> Hydroxymethylbilane. 4 Porphobilinogen + H2O <=> Hydroxymethylbilane + 4 Ammonia (R00084, EC 2.5.1.61). Catalysed by hydroxymethylbilane synthase: hemC (IG609_018855).
  Hydroxymethylbilane <=> Uroporphyrinogen III. Hydroxymethylbilane <=> Uroporphyrinogen III + H2O (R03165, EC 4.2.1.75). Catalysed by uroporphyrinogen-III synthase: hemD (IG609_018860).
  Uroporphyrinogen III <=> Precorrin 2. 2 S-Adenosyl-L-methionine + Uroporphyrinogen III <=> 2 S-Adenosyl-L-homocysteine + Precorrin 2 (R03194, EC 2.1.1.107). Catalysed by uroporphyrin-III C-methyltransferase / precorrin-2 dehydrogenase / sirohydrochlorin ferrochelatase: cobA (IG609_003995), cobA (IG609_018315); uroporphyrin-III C-methyltransferase: cobA (IG609_006715); uroporphyrin-III C-methyltransferase: hemX (IG609_018865).
  Precorrin 2 <=> Sirohydrochlorin. Precorrin 2 + NAD+ <=> Sirohydrochlorin + NADH + H+ (R03947, EC 1.3.1.76). Catalysed by uroporphyrin-III C-methyltransferase / precorrin-2 dehydrogenase / sirohydrochlorin ferrochelatase: cobA.
  Isocitrate <=> Glyoxylate. Isocitrate <=> Succinate + Glyoxylate (R00479, EC 4.1.3.1). Catalysed by isocitrate/methylisocitrate lyase: aceA.
  3-Phospho-D-glycerate <=> 3-Phosphonooxypyruvate. 3-Phospho-D-glycerate + NAD+ <=> 3-Phosphonooxypyruvate + NADH + H+ (R01513, EC 1.1.1.95). Catalysed by D-3-phosphoglycerate dehydrogenase / 2-oxoglutarate reductase: serA (IG609_017365).
  Glycerone phosphate <=> Methylglyoxal. Glycerone phosphate <=> Methylglyoxal + Orthophosphate (R01016, EC 4.2.3.3). Catalysed by methylglyoxal synthase: IG609_007735.
  D-Ribose 5-phosphate <=> 5-Phospho-alpha-D-ribose 1-diphosphate. ATP + D-Ribose 5-phosphate <=> AMP + 5-Phospho-alpha-D-ribose 1-diphosphate (R01049, EC 2.7.6.1). Catalysed by ribose-phosphate pyrophosphokinase: prs (IG609_010465).
  D-Lysine <=> 6-Amino-2-oxohexanoate. D-Lysine + 2-Oxo acid <=> 6-Amino-2-oxohexanoate + D-Amino acid (R02851, EC 2.6.1.21). Catalysed by D-alanine transaminase: IG609_006135.
  L-Serine <=> O-Acetyl-L-serine. L-Serine + Acetyl-CoA <=> O-Acetyl-L-serine + CoA (R00586, EC 2.3.1.30). Catalysed by serine O-acetyltransferase: cysE (IG609_019290).
  Hydrogen sulfide + O-Acetyl-L-serine <=> Acetate + L-Cysteine. O-Acetyl-L-serine + Hydrogen sulfide <=> L-Cysteine + Acetate (R00897, EC 2.5.1.47). Catalysed by cysteine synthase: IG609_014815, cysK (IG609_016080).
  L-Serine <=> 5,10-Methylenetetrahydromethanopterin. L-Serine + 5,6,7,8-Tetrahydromethanopterin <=> 5,10-Methylenetetrahydromethanopterin + Glycine + H2O (R09099, EC 2.1.2.1). Catalysed by glycine hydroxymethyltransferase: IG609_005495.
  2-Phospho-D-glycerate <=> 3-Phospho-D-glycerate (R01518, EC 5.4.2.11). Catalysed by 2,3-bisphosphoglycerate-dependent phosphoglycerate mutase: gpmA (IG609_013900); 2,3-bisphosphoglycerate-dependent phosphoglycerate mutase: gpmB (IG609_017330).
  alpha-D-Glucose 6-phosphate <=> beta-D-Fructose 6-phosphate (R02740, EC 5.3.1.9). Catalysed by glucose-6-phosphate isomerase: pgi.
  4-Hydroxybenzoate <=> Phenol. 4-Hydroxybenzoate <=> Phenol + CO2 (R01238, EC 4.1.1.61). Catalysed by flavin prenyltransferase: IG609_006440.
  S-(Hydroxymethyl)glutathione <=> S-Formylglutathione. S-(Hydroxymethyl)glutathione + NAD+ <=> S-Formylglutathione + NADH + H+ (R06983, EC 1.1.1.284). Catalysed by S-(hydroxymethyl)glutathione dehydrogenase / alcohol dehydrogenase: IG609_007965.
  S-Formylglutathione <=> Formate. S-Formylglutathione + H2O <=> Formate + Glutathione (R00527, EC 3.1.2.12). Catalysed by S-formylglutathione hydrolase: fghA (IG609_007960).
  D-Gluconic acid <=> 6-Phospho-D-gluconate. ATP + D-Gluconic acid <=> ADP + 6-Phospho-D-gluconate (R01737, EC 2.7.1.12). Catalysed by gluconokinase: IG609_018730.
  D-Gluconic acid <=> 2-Keto-D-gluconic acid. D-Gluconic acid + NADP+ <=> 2-Keto-D-gluconic acid + NADPH + H+ (R01739, EC 1.1.1.215). Catalysed by glyoxylate/hydroxypyruvate/2-ketogluconate reductase: ghrB.
  2-Dehydro-3-deoxy-D-gluconate <=> (4S)-4,6-Dihydroxy-2,5-dioxohexanoate. 2-Dehydro-3-deoxy-D-gluconate + NAD+ <=> (4S)-4,6-Dihydroxy-2,5-dioxohexanoate + NADH + H+ (R01542, EC 1.1.1.127). Catalysed by 2-dehydro-3-deoxy-D-gluconate 5-dehydrogenase: kduD (IG609_009440).
  L-Aspartate 4-semialdehyde <=> (2S,4S)-4-Hydroxy-2,3,4,5-tetrahydrodipicolinate. L-Aspartate 4-semialdehyde + Pyruvate <=> (2S,4S)-4-Hydroxy-2,3,4,5-tetrahydrodipicolinate + H2O (R10147, EC 4.3.3.7). Catalysed by 4-hydroxy-tetrahydrodipicolinate synthase: dapA (IG609_014455), IG609_015485, IG609_016725.
  L-2,4-Diaminobutanoate <=> 1,3-Diaminopropane. L-2,4-Diaminobutanoate <=> 1,3-Diaminopropane + CO2 (R07650, EC 4.1.1.86). Catalysed by L-2,4-diaminobutyrate decarboxylase: IG609_010135.
  3-Hydroxypimeloyl-CoA <=> 3-Oxopimeloyl-CoA. 3-Hydroxypimeloyl-CoA + NAD+ <=> 3-Oxopimeloyl-CoA + NADH + H+ (R05305, EC 1.1.1.35). Catalysed by 3-hydroxyacyl-CoA dehydrogenase / enoyl-CoA hydratase / 3-hydroxybutyryl-CoA epimerase: fadJ; 3-hydroxyacyl-CoA dehydrogenase / enoyl-CoA hydratase / 3-hydroxybutyryl-CoA epimerase / enoyl-CoA isomerase: fadB.
  3-Oxopimeloyl-CoA <=> Glutaryl-CoA. 3-Oxopimeloyl-CoA + CoA <=> Glutaryl-CoA + Acetyl-CoA (R05586, EC 2.3.1.16). Catalysed by acetyl-CoA acyltransferase: fadA, fadI.
  Ammonia <=> L-Glutamine. ATP + L-Glutamate + Ammonia <=> ADP + Orthophosphate + L-Glutamine (R00253, EC 6.3.1.2). Catalysed by glutamine synthetase: glnA (IG609_020000).
  Allantoate <=> (S)-Ureidoglycine. Allantoate + H2O <=> (S)-Ureidoglycine + Ammonia + CO2 (R02423, EC 3.5.3.9). Catalysed by allantoate deiminase: hpxK (IG609_004285).
  3'-Phosphoadenylyl sulfate <=> Adenylyl sulfate. 3'-Phosphoadenylyl sulfate + H2O <=> Adenylyl sulfate + Orthophosphate (R00508, EC 3.1.3.7). Catalysed by 3'(2'), 5'-bisphosphate nucleotidase: cysQ (IG609_003745).
  O-Succinyl-L-homoserine + Hydrogen sulfide <=> L-Homocysteine + Succinate (R01288, EC 2.5.1.48). Catalysed by cystathionine gamma-synthase: metB (IG609_000760).
  Thiosulfate <=> Sulfite. Thiosulfate + Cyanide ion <=> Sulfite + Thiocyanate (R01931, EC 2.8.1.1). Catalysed by thiosulfate/3-mercaptopyruvate sulfurtransferase: sseA (IG609_005605); thiosulfate sulfurtransferase: glpE (IG609_018675).
  D-Glucose 1-phosphate <=> UDP-glucose. UTP + D-Glucose 1-phosphate <=> Diphosphate + UDP-glucose (R00289, EC 2.7.7.9). Catalysed by UTP--glucose-1-phosphate uridylyltransferase: galU (IG609_009790), IG609_013545.
  UDP-glucose <=> UDP-glucuronate. UDP-glucose + H2O + 2 NAD+ <=> UDP-glucuronate + 2 NADH + 2 H+ (R00286, EC 1.1.1.22). Catalysed by UDPglucose 6-dehydrogenase: IG609_007640.
  O-Phospho-L-serine <=> L-Serine. O-Phospho-L-serine + H2O <=> L-Serine + Orthophosphate (R00582, EC 3.1.3.3). Catalysed by phosphoserine phosphatase: serB (IG609_002455).
  (R)-Lactate <=> Pyruvate. (R)-Lactate + NAD+ <=> Pyruvate + NADH + H+ (R00704, EC 1.1.1.28). Catalysed by D-lactate dehydrogenase: IG609_010940.
  Ethanol <=> Acetaldehyde. Ethanol + NADP+ <=> Acetaldehyde + NADPH + H+ (R00746, EC 1.1.1.2). Catalysed by alcohol/geraniol dehydrogenase (NADP+): IG609_005800; alcohol dehydrogenase (NADP+): IG609_017685.
  Ethanol <=> Acetaldehyde. Ethanol + NAD+ <=> Acetaldehyde + NADH + H+ (R00754, EC 1.1.1.1). Catalysed by S-(hydroxymethyl)glutathione dehydrogenase / alcohol dehydrogenase: IG609_007965; acetaldehyde dehydrogenase / alcohol dehydrogenase: adhE.
  D-Fructose 1-phosphate <=> Glycerone phosphate. D-Fructose 1-phosphate <=> Glycerone phosphate + D-Glyceraldehyde (R02568, EC 4.1.2.13). Catalysed by fructose-bisphosphate aldolase, class II: fbaA.
  D-Glucose 1-phosphate <=> alpha-D-Glucose. D-Glucose 1-phosphate + H2O <=> alpha-D-Glucose + Orthophosphate (R00947, EC 3.1.3.10). Catalysed by glucose-1-phosphatase: yihX (IG609_019990).
  alpha-D-Glucose <=> beta-D-Glucose (R01602, EC 5.1.3.3). Catalysed by aldose 1-epimerase: galM (IG609_013870).
  D-Glucono-1,5-lactone <=> D-Gluconic acid. D-Glucono-1,5-lactone + H2O <=> D-Gluconic acid (R01519, EC 3.1.1.17). Catalysed by gluconolactonase: IG609_017410.
  beta-D-Glucose <=> beta-D-Glucose 6-phosphate. ATP + beta-D-Glucose <=> ADP + beta-D-Glucose 6-phosphate (R01600, EC 2.7.1.2). Catalysed by glucokinase: glk (IG609_013805).
  alpha-D-Glucose <=> alpha-D-Glucose 6-phosphate. ATP + alpha-D-Glucose <=> ADP + alpha-D-Glucose 6-phosphate (R01786, EC 2.7.1.2). Catalysed by glucokinase: glk.
  D-Glucose 1-phosphate <=> alpha-D-Glucose 6-phosphate (R00959, EC 5.4.2.2). Catalysed by phosphoglucomutase: pgm (IG609_014135).
  Butanal <=> Butanoyl-CoA. Butanal + CoA + NAD+ <=> Butanoyl-CoA + NADH + H+ (R01172, EC 1.2.1.10). Catalysed by acetaldehyde dehydrogenase / alcohol dehydrogenase: adhE.
  myo-Inositol <=> 2,4,6/3,5-Pentahydroxycyclohexanone. myo-Inositol + NAD+ <=> 2,4,6/3,5-Pentahydroxycyclohexanone + NADH + H+ (R01183, EC 1.1.1.18). Catalysed by myo-inositol 2-dehydrogenase / D-chiro-inositol 1-dehydrogenase: iolG (IG609_013470).
  2,4,6/3,5-Pentahydroxycyclohexanone <=> 3D-3,5/4-Trihydroxycyclohexane-1,2-dione. 2,4,6/3,5-Pentahydroxycyclohexanone <=> 3D-3,5/4-Trihydroxycyclohexane-1,2-dione + H2O (R02782, EC 4.2.1.44). Catalysed by inosose dehydratase: iolE (IG609_013440).
  3D-3,5/4-Trihydroxycyclohexane-1,2-dione <=> 5-Deoxy-D-glucuronate. 3D-3,5/4-Trihydroxycyclohexane-1,2-dione + H2O <=> 5-Deoxy-D-glucuronate (R08603, EC 3.7.1.22). Catalysed by 3D-(3,5/4)-trihydroxycyclohexane-1,2-dione acylhydrolase (decyclizing): iolD (IG609_013475).
  5-Deoxy-D-glucuronate <=> 2-Deoxy-5-keto-D-gluconic acid (R08503, EC 5.3.1.30). Catalysed by 5-deoxy-glucuronate isomerase: iolB (IG609_013435).
  2-Deoxy-5-keto-D-gluconic acid <=> 2-Deoxy-5-keto-D-gluconic acid 6-phosphate. 2-Deoxy-5-keto-D-gluconic acid + ATP <=> 2-Deoxy-5-keto-D-gluconic acid 6-phosphate + ADP (R05661, EC 2.7.1.92). Catalysed by 5-dehydro-2-deoxygluconokinase: iolC (IG609_013445).
  Benzoyl phosphate <=> Benzoate. Benzoyl phosphate + H2O <=> Benzoate + Orthophosphate (R01421, EC 3.6.1.7). Catalysed by acylphosphatase: yccX (IG609_007755).
  D-Glucuronate <=> D-Fructuronate (R01482, EC 5.3.1.12). Catalysed by glucuronate isomerase: uxaC.
  Pyridoxine <=> Pyridoxal. Pyridoxine + NADP+ <=> Pyridoxal + NADPH + H+ (R01708, EC 1.1.1.65). Catalysed by pyridoxine 4-dehydrogenase: IG609_005715.
  Pyridoxamine <=> Pyridoxal. Pyridoxamine + H2O + Oxygen <=> Pyridoxal + Ammonia + Hydrogen peroxide (R01710, EC 1.4.3.5). Catalysed by pyridoxamine 5'-phosphate oxidase: pdxH (IG609_011235).
  Pyridoxine <=> Pyridoxal. Pyridoxine + Oxygen <=> Pyridoxal + Hydrogen peroxide (R01711, EC 1.4.3.5). Catalysed by pyridoxamine 5'-phosphate oxidase: pdxH.
  L-Homoserine <=> O-Phospho-L-homoserine. ATP + L-Homoserine <=> ADP + O-Phospho-L-homoserine (R01771, EC 2.7.1.39). Catalysed by homoserine kinase: thrB (IG609_017290).
  O-Phospho-L-homoserine <=> L-Threonine. O-Phospho-L-homoserine + H2O <=> L-Threonine + Orthophosphate (R01466, EC 4.2.3.1). Catalysed by threonine synthase: thrC (IG609_017285).
  L-Homoserine <=> L-Aspartate 4-semialdehyde. L-Homoserine + NAD+ <=> L-Aspartate 4-semialdehyde + NADH + H+ (R01773, EC 1.1.1.3). Catalysed by bifunctional aspartokinase / homoserine dehydrogenase 1: thrA; bifunctional aspartokinase / homoserine dehydrogenase 2: IG609_000765.
  L-Homoserine <=> L-Aspartate 4-semialdehyde. L-Homoserine + NADP+ <=> L-Aspartate 4-semialdehyde + NADPH + H+ (R01775, EC 1.1.1.3). Catalysed by bifunctional aspartokinase / homoserine dehydrogenase 1: thrA; bifunctional aspartokinase / homoserine dehydrogenase 2: IG609_000765.
  L-Homoserine <=> O-Succinyl-L-homoserine. Succinyl-CoA + L-Homoserine <=> CoA + O-Succinyl-L-homoserine (R01777, EC 2.3.1.46). Catalysed by homoserine O-acetyltransferase/O-succinyltransferase: IG609_002190; homoserine O-succinyltransferase/O-acetyltransferase: metA (IG609_017850).
  Pectin <=> Pectate. Pectin + n H2O <=> n Methanol + Pectate (R02362, EC 3.1.1.11). Catalysed by pectinesterase: IG609_005480.
  Pectate <=> 4-(4-Deoxy-alpha-D-gluc-4-enuronosyl)-D-galacturonate. Pectate <=> 4-(4-Deoxy-alpha-D-gluc-4-enuronosyl)-D-galacturonate + Pectate (R02361, EC 4.2.2.2, 4.2.2.9). Catalysed by pectate lyase: IG609_006160, IG609_010690, IG609_018255, IG609_018260; pectate disaccharide-lyase: IG609_009430; pectate disaccharide-lyase: IG609_020225.
  4-(4-Deoxy-alpha-D-gluc-4-enuronosyl)-D-galacturonate <=> 5-Dehydro-4-deoxy-D-glucuronate. 4-(4-Deoxy-alpha-D-gluc-4-enuronosyl)-D-galacturonate <=> 2 5-Dehydro-4-deoxy-D-glucuronate (R04382, EC 4.2.2.6). Catalysed by oligogalacturonide lyase: IG609_009310.
  L-Rhamnose <=> L-Rhamnulose (R02437, EC 5.3.1.14). Catalysed by L-rhamnose isomerase: IG609_002320.
  L-Rhamnulose <=> L-Rhamnulose 1-phosphate. ATP + L-Rhamnulose <=> ADP + L-Rhamnulose 1-phosphate (R03014, EC 2.7.1.5). Catalysed by rhamnulokinase: rhaB (IG609_002325).
  L-Rhamnulose 1-phosphate <=> (S)-Lactaldehyde + Glycerone phosphate. L-Rhamnulose 1-phosphate <=> Glycerone phosphate + (S)-Lactaldehyde (R02263, EC 4.1.2.19). Catalysed by rhamnulose-1-phosphate aldolase: rhaD (IG609_002315).
  (S)-Lactaldehyde <=> (S)-Lactate. (S)-Lactaldehyde + NAD+ + H2O <=> (S)-Lactate + NADH + H+ (R01446, EC 1.2.1.22). Catalysed by lactaldehyde dehydrogenase / glycolaldehyde dehydrogenase: aldA.
  D-Mannonate <=> D-Fructuronate. D-Mannonate + NAD+ <=> D-Fructuronate + NADH + H+ (R02454, EC 1.1.1.57). Catalysed by fructuronate reductase: IG609_003555, IG609_015880.
  (4R,7R)-4-Isopropenyl-7-methyl-2-oxo-oxepanone <=> (3R)-6-Hydroxy-3-isopropenyl-heptanoate. (4R,7R)-4-Isopropenyl-7-methyl-2-oxo-oxepanone + H2O <=> (3R)-6-Hydroxy-3-isopropenyl-heptanoate (R06390, EC 3.1.1.83). Catalysed by epsilon-lactone hydrolase: IG609_015210.
  epsilon-Caprolactone <=> 6-Hydroxyhexanoic acid. epsilon-Caprolactone + H2O <=> 6-Hydroxyhexanoic acid (R03751, EC 3.1.1.17, 3.1.1.83). Catalysed by gluconolactonase: IG609_017410; epsilon-lactone hydrolase: IG609_015210.
  N-Succinyl-LL-2,6-diaminoheptanedioate <=> LL-2,6-Diaminoheptanedioate. N-Succinyl-LL-2,6-diaminoheptanedioate + H2O <=> Succinate + LL-2,6-Diaminoheptanedioate (R02734, EC 3.5.1.18). Catalysed by succinyl-diaminopimelate desuccinylase: dapE (IG609_014405).
  LL-2,6-Diaminoheptanedioate <=> meso-2,6-Diaminoheptanedioate (R02735, EC 5.1.1.7). Catalysed by diaminopimelate epimerase: dapF (IG609_018830).
  meso-2,6-Diaminoheptanedioate <=> L-Lysine. meso-2,6-Diaminoheptanedioate <=> L-Lysine + CO2 (R00451, EC 4.1.1.20). Catalysed by diaminopimelate decarboxylase: lysA (IG609_016455), IG609_018470.
  Oxamate + Carbamoyl phosphate <=> Oxalureate. Carbamoyl phosphate + Oxamate <=> Orthophosphate + Oxalureate (R02937, EC 2.1.3.5). Catalysed by oxamate carbamoyltransferase: IG609_004240.
  D-Fructose <=> D-Fructose 1-phosphate. Protein N(pi)-phospho-L-histidine + D-Fructose <=> Protein histidine + D-Fructose 1-phosphate (R03232, EC 2.7.1.202). Catalysed by fructose PTS system EIIBC or EIIC component: fruA (IG609_007905).
  D-Allose 6-phosphate <=> D-Allulose 6-phosphate (R09030, EC 5.3.1.6). Catalysed by ribose 5-phosphate isomerase B: rpiB.
  Geraniol <=> Geranial. Geraniol + NADP+ <=> Geranial + NADPH + H+ (R03581, EC 1.1.1.183). Catalysed by alcohol/geraniol dehydrogenase (NADP+): IG609_005800.
  7-Methyl-3-oxo-6-octenoyl-CoA <=> 5-Methylhex-4-enoyl-CoA + Acetyl-CoA. 7-Methyl-3-oxo-6-octenoyl-CoA + CoA <=> 5-Methylhex-4-enoyl-CoA + Acetyl-CoA (R08091, EC 2.3.1.16). Catalysed by acetyl-CoA acyltransferase: fadA, fadI.
  (2E)-5-Methylhexa-2,4-dienoyl-CoA <=> 3-Hydroxy-5-methylhex-4-enoyl-CoA. (2E)-5-Methylhexa-2,4-dienoyl-CoA + H2O <=> 3-Hydroxy-5-methylhex-4-enoyl-CoA (R08093, EC 4.2.1.17). Catalysed by 3-hydroxyacyl-CoA dehydrogenase / enoyl-CoA hydratase / 3-hydroxybutyryl-CoA epimerase: fadJ; 3-hydroxyacyl-CoA dehydrogenase / enoyl-CoA hydratase / 3-hydroxybutyryl-CoA epimerase / enoyl-CoA isomerase: fadB.
  3-Hydroxy-5-methylhex-4-enoyl-CoA <=> 5-Methyl-3-oxo-4-hexenoyl-CoA. 3-Hydroxy-5-methylhex-4-enoyl-CoA + NAD+ <=> 5-Methyl-3-oxo-4-hexenoyl-CoA + NADH + H+ (R08094, EC 1.1.1.35). Catalysed by 3-hydroxyacyl-CoA dehydrogenase / enoyl-CoA hydratase / 3-hydroxybutyryl-CoA epimerase: fadJ; 3-hydroxyacyl-CoA dehydrogenase / enoyl-CoA hydratase / 3-hydroxybutyryl-CoA epimerase / enoyl-CoA isomerase: fadB.
  5-Methyl-3-oxo-4-hexenoyl-CoA <=> 3-Methylcrotonyl-CoA. 5-Methyl-3-oxo-4-hexenoyl-CoA + CoA <=> 3-Methylcrotonyl-CoA + Acetyl-CoA (R08095, EC 2.3.1.16). Catalysed by acetyl-CoA acyltransferase: fadA, fadI.
  O-Phospho-L-serine <=> 3-Phosphonooxypyruvate. O-Phospho-L-serine + 2-Oxoglutarate <=> 3-Phosphonooxypyruvate + L-Glutamate (R04173, EC 2.6.1.52). Catalysed by phosphoserine aminotransferase: serC (IG609_008275).
  2,3,4,5-Tetrahydrodipicolinate <=> (2S,4S)-4-Hydroxy-2,3,4,5-tetrahydrodipicolinate. 2,3,4,5-Tetrahydrodipicolinate + NAD+ + H2O <=> (2S,4S)-4-Hydroxy-2,3,4,5-tetrahydrodipicolinate + NADH + H+ (R04198, EC 1.17.1.8). Catalysed by 4-hydroxy-tetrahydrodipicolinate reductase: dapB (IG609_017200).
  2,3,4,5-Tetrahydrodipicolinate <=> (2S,4S)-4-Hydroxy-2,3,4,5-tetrahydrodipicolinate. 2,3,4,5-Tetrahydrodipicolinate + NADP+ + H2O <=> (2S,4S)-4-Hydroxy-2,3,4,5-tetrahydrodipicolinate + NADPH + H+ (R04199, EC 1.17.1.8). Catalysed by 4-hydroxy-tetrahydrodipicolinate reductase: dapB.
  Protoanemonin <=> cis-Acetylacrylate. Protoanemonin + H2O <=> cis-Acetylacrylate (R05510, EC 3.1.1.45). Catalysed by carboxymethylenebutenolidase: IG609_019255.
  2,3,4,5-Tetrahydrodipicolinate <=> N-Succinyl-2-L-amino-6-oxoheptanedioate. Succinyl-CoA + 2,3,4,5-Tetrahydrodipicolinate + H2O <=> CoA + N-Succinyl-2-L-amino-6-oxoheptanedioate (R04365, EC 2.3.1.117). Catalysed by 2,3,4,5-tetrahydropyridine-2,6-dicarboxylate N-succinyltransferase: dapD (IG609_015370).
  N-Succinyl-LL-2,6-diaminoheptanedioate <=> N-Succinyl-2-L-amino-6-oxoheptanedioate. N-Succinyl-LL-2,6-diaminoheptanedioate + 2-Oxoglutarate <=> N-Succinyl-2-L-amino-6-oxoheptanedioate + L-Glutamate (R04475, EC 2.6.1.17). Catalysed by acetylornithine/N-succinyldiaminopimelate aminotransferase: IG609_018220.
  cis-4-Carboxymethylenebut-2-en-4-olide <=> 2-Maleylacetate. cis-4-Carboxymethylenebut-2-en-4-olide + H2O <=> 2-Maleylacetate (R03893, EC 3.1.1.45). Catalysed by carboxymethylenebutenolidase: IG609_019255.
  Chloroacetic acid <=> Glycolate. Chloroacetic acid + H2O <=> Glycolate + Hydrochloric acid (R05287, EC 3.8.1.2). Catalysed by 2-haloacid dehalogenase: IG609_017710.
  trans-3-Chloro-2-propene-1-ol <=> trans-3-Chloroallyl aldehyde. trans-3-Chloro-2-propene-1-ol + NAD+ <=> trans-3-Chloroallyl aldehyde + NADH + H+ (R05233, EC 1.1.1.1). Catalysed by S-(hydroxymethyl)glutathione dehydrogenase / alcohol dehydrogenase: IG609_007965; acetaldehyde dehydrogenase / alcohol dehydrogenase: adhE.
  cis-3-Chloro-2-propene-1-ol <=> cis-3-Chloroallyl aldehyde. cis-3-Chloro-2-propene-1-ol + NAD+ <=> cis-3-Chloroallyl aldehyde + NADH + H+ (R05234, EC 1.1.1.1). Catalysed by S-(hydroxymethyl)glutathione dehydrogenase / alcohol dehydrogenase: IG609_007965; acetaldehyde dehydrogenase / alcohol dehydrogenase: adhE.
  Benzoylacetyl-CoA <=> Benzoyl-CoA. Benzoylacetyl-CoA + CoA <=> Benzoyl-CoA + Acetyl-CoA (R05506, EC 2.3.1.16). Catalysed by acetyl-CoA acyltransferase: fadA, fadI.
  cis-2-Chloro-4-carboxymethylenebut-2-en-1,4-olide <=> 2-Chloromaleylacetate. cis-2-Chloro-4-carboxymethylenebut-2-en-1,4-olide + H2O <=> 2-Chloromaleylacetate (R05511, EC 3.1.1.45). Catalysed by carboxymethylenebutenolidase: IG609_019255.
  trans-4-Carboxymethylenebut-2-en-4-olide <=> 2-Maleylacetate. trans-4-Carboxymethylenebut-2-en-4-olide + H2O <=> 2-Maleylacetate (R06838, EC 3.1.1.45). Catalysed by carboxymethylenebutenolidase: IG609_019255.
  Urea-1-carboxylate <=> CO2. Urea-1-carboxylate + H2O <=> 2 CO2 + 2 Ammonia (R00005, EC 3.5.1.54). Catalysed by allophanate hydrolase: atzF (IG609_010665).
  D-Mannonate <=> 2-Dehydro-3-deoxy-D-gluconate. D-Mannonate <=> 2-Dehydro-3-deoxy-D-gluconate + H2O (R05606, EC 4.2.1.8). Catalysed by mannonate dehydratase: uxuA (IG609_015090); mannonate dehydratase: IG609_001775, IG609_015895, IG609_019215.
  (4S,7R)-4-Isopropenyl-7-methyl-2-oxo-oxepanone <=> (3S)-6-Hydroxy-3-isopropenyl-heptanoate. (4S,7R)-4-Isopropenyl-7-methyl-2-oxo-oxepanone + H2O <=> (3S)-6-Hydroxy-3-isopropenyl-heptanoate (R06392, EC 3.1.1.83). Catalysed by epsilon-lactone hydrolase: IG609_015210.
  2,5-Dichloro-carboxymethylenebut-2-en-4-olide <=> 2,5-Dichloro-4-oxohex-2-enedioate. 2,5-Dichloro-carboxymethylenebut-2-en-4-olide + H2O <=> 2,5-Dichloro-4-oxohex-2-enedioate (R06835, EC 3.1.1.45). Catalysed by carboxymethylenebutenolidase: IG609_019255.
  1-Hydroxymethylnaphthalene <=> 1-Naphthaldehyde. 1-Hydroxymethylnaphthalene + NAD+ <=> 1-Naphthaldehyde + NADH + H+ (R06917, EC 1.1.1.1). Catalysed by S-(hydroxymethyl)glutathione dehydrogenase / alcohol dehydrogenase: IG609_007965; acetaldehyde dehydrogenase / alcohol dehydrogenase: adhE.
  (2-Naphthyl)methanol <=> 2-Naphthaldehyde. (2-Naphthyl)methanol + NAD+ <=> 2-Naphthaldehyde + NADH + H+ (R06927, EC 1.1.1.1). Catalysed by S-(hydroxymethyl)glutathione dehydrogenase / alcohol dehydrogenase: IG609_007965; acetaldehyde dehydrogenase / alcohol dehydrogenase: adhE.
  Trinitrotoluene <=> 4-Hydroxylamino-2,6-dinitrotoluene. Trinitrotoluene + 2 NADPH + 2 H+ <=> 4-Hydroxylamino-2,6-dinitrotoluene + 2 NADP+ + H2O (R08014, EC 1.-.-.-). Catalysed by nitroreductase: nfsA (IG609_008060); N-ethylmaleimide reductase: IG609_013370.
  Trinitrotoluene <=> 4-Hydroxylamino-2,6-dinitrotoluene. Trinitrotoluene + 2 NADH + 2 H+ <=> 4-Hydroxylamino-2,6-dinitrotoluene + 2 NAD+ + H2O (R08017, EC 1.-.-.-). Catalysed by nitroreductase: nfsA; N-ethylmaleimide reductase: IG609_013370.
  Trinitrotoluene <=> 2-Hydroxylamino-4,6-dinitrotoluene. Trinitrotoluene + 2 NADH + 2 H+ <=> 2-Hydroxylamino-4,6-dinitrotoluene + 2 NAD+ + H2O (R08042, EC 1.-.-.-). Catalysed by nitroreductase: nfsA; N-ethylmaleimide reductase: IG609_013370.
  Nerol <=> cis-Citral. Nerol + NADP+ <=> cis-Citral + NADPH + H+ (R08083, EC 1.1.1.183). Catalysed by alcohol/geraniol dehydrogenase (NADP+): IG609_005800.
  5-Fluoromuconolactone <=> 2-Maleylacetate. 5-Fluoromuconolactone + H2O <=> 2-Maleylacetate + Hydrofluoric acid (R08120, EC 3.1.1.45). Catalysed by carboxymethylenebutenolidase: IG609_019255.
  4-Fluoromuconolactone <=> 2-Maleylacetate. 4-Fluoromuconolactone + H2O <=> 2-Maleylacetate + Hydrofluoric acid (R08121, EC 3.1.1.45). Catalysed by carboxymethylenebutenolidase: IG609_019255.
  L-Fucose <=> L-Fucono-1,5-lactone. L-Fucose + NAD+ <=> L-Fucono-1,5-lactone + NADH + H+ (R08926, EC 1.1.1.122). Catalysed by D-threo-aldose 1-dehydrogenase: IG609_001210.
  2,3,5-Trichlorodienelactone <=> 2,3,5-Trichloromaleylacetate. 2,3,5-Trichlorodienelactone + H2O <=> 2,3,5-Trichloromaleylacetate (R09136, EC 3.1.1.45). Catalysed by carboxymethylenebutenolidase: IG609_019255.
  3-Chloro-2-methyldienelactone <=> 3-Chloro-2-methylmaleylacetate. 3-Chloro-2-methyldienelactone + H2O <=> 3-Chloro-2-methylmaleylacetate (R09220, EC 3.1.1.45). Catalysed by carboxymethylenebutenolidase: IG609_019255.
  2-Chloro-5-methyl-cis-dienelactone <=> 2-Chloro-5-methylmaleylacetate. 2-Chloro-5-methyl-cis-dienelactone + H2O <=> 2-Chloro-5-methylmaleylacetate (R09222, EC 3.1.1.45). Catalysed by carboxymethylenebutenolidase: IG609_019255.
  1D-chiro-Inositol <=> 1-Keto-D-chiro-inositol. 1D-chiro-Inositol + NAD+ <=> 1-Keto-D-chiro-inositol + NADH + H+ (R09951, EC 1.1.1.369). Catalysed by myo-inositol 2-dehydrogenase / D-chiro-inositol 1-dehydrogenase: iolG.
  Oxamate <=> Ammonia + Oxalate. Oxamate + H2O <=> Oxalate + Ammonia (R11617, EC 3.5.1.126). Catalysed by oxamate amidohydrolase: IG609_004250.
  3,24-Dioxocholest-4-en-26-oyl-CoA <=> 3-Oxochol-4-en-24-oyl-CoA. 3,24-Dioxocholest-4-en-26-oyl-CoA + CoA <=> 3-Oxochol-4-en-24-oyl-CoA + Propanoyl-CoA (R13467, EC 2.3.1.16). Catalysed by acetyl-CoA acyltransferase: fadA, fadI.
  3,22-Dioxochol-4-en-24-oyl-CoA <=> 3-Oxopregnene-20-carboxyl-CoA. 3,22-Dioxochol-4-en-24-oyl-CoA + CoA <=> 3-Oxopregnene-20-carboxyl-CoA + Acetyl-CoA (R13471, EC 2.3.1.16). Catalysed by acetyl-CoA acyltransferase: fadA, fadI.
  3-[(3aS,4S,5R,7aS)-5-Hydroxy-7a-methyl-1-oxooctahydro-1H-inden-4-yl]-3-oxopropanoyl-CoA <=> (3aS,4S,5R,7aS)-5-Hydroxy-7a-methyl-1-oxooctahydro-1H-indene-4-carboxyl-CoA + Acetyl-CoA. 3-[(3aS,4S,5R,7aS)-5-Hydroxy-7a-methyl-1-oxooctahydro-1H-inden-4-yl]-3-oxopropanoyl-CoA + CoA <=> (3aS,4S,5R,7aS)-5-Hydroxy-7a-methyl-1-oxooctahydro-1H-indene-4-carboxyl-CoA + Acetyl-CoA (R13479, EC 2.3.1.16). Catalysed by acetyl-CoA acyltransferase: fadA, fadI.
  9-Carboxy-6-methyl-3,7-dioxononanoyl-CoA <=> 7-Carboxy-4-methyl-5-oxoheptanoyl-CoA. 9-Carboxy-6-methyl-3,7-dioxononanoyl-CoA + CoA <=> 7-Carboxy-4-methyl-5-oxoheptanoyl-CoA + Acetyl-CoA (R13483, EC 2.3.1.16). Catalysed by acetyl-CoA acyltransferase: fadA, fadI.
  Guanidine <=> Carboxyguanidine. ATP + Guanidine + HCO3- <=> ADP + Orthophosphate + Carboxyguanidine (R13626, EC 6.3.4.26). Catalysed by urea/guanidine carboxylase: uca (IG609_010660), uca (IG609_011315).

[Other genes on the map]
  kduI (IG609_018525): 5-dehydro-4-deoxy-D-glucuronate isomerase [K01815; EC 5.3.1.17]
  fdx (IG609_005580): ISC system 2Fe-2S type ferredoxin [K04755]
  IG609_009450: cupin domain-containing protein [K26933; EC 4.2.99.25]

[Modules complete in this genome]
  Pentose phosphate pathway (Pentose phosphate cycle) (M00004)
  Pentose phosphate pathway, oxidative phase, glucose-6P => ribulose-5P (M00006)
  Pentose phosphate pathway, non-oxidative phase, fructose-6P => ribose-5P (M00007)
  Assimilatory sulfate reduction, sulfate => H2S (M00176)
  Assimilatory nitrate reduction, nitrate => ammonia (M00531)
  Dissimilatory nitrate reduction, nitrate => ammonia (M00530)
  Galacturonate degradation, bacteria, galacturonate => pyruvate + glyceraldehyde-3P (M00631)
  Phosphate acetyltransferase-acetate kinase pathway, acetyl-CoA => acetate (M00579)
  CAM (Crassulacean acid metabolism), dark (M00168)
